One subsystem of AGORA2 Lactobacillus reuteri 100 23, a genome-scale metabolic model of Lactobacillus reuteri 100 23, version 2.01: 4 reactions and 1 gene.
Reactions are grouped by the subsystem they have in other AGORA2 strains.

1. GD1b synthase
   CMP-N-acetyl-beta-neuraminate(2-) + ganglioside GM1 <=> CMP + GD1b + H+  (cytoplasm)
   Genes: LREU23DRAFT_RS01170

2. GD2 synthase
   N-Acetyl-D-galactosaminyl-1,4-beta-N-acetylneuraminyl-2,3-alpha-D- galactosyl-1,4-beta-D-glucosylceramide + CMP-N-acetyl-beta-neuraminate(2-) <=> CMP + GD2 + H+  (cytoplasm)
   Genes: LREU23DRAFT_RS01170

3. GQ1 synthase
   CMP-N-acetyl-beta-neuraminate(2-) + GT1a <=> CMP + GQ1 + H+  (cytoplasm)
   Genes: LREU23DRAFT_RS01170

4. GT1b synthase
   CMP-N-acetyl-beta-neuraminate(2-) + N-acetylneuraminosyl-D-galactosyl-N-acetyl-D-galactosaminyl-(N-acetylneuraminosyl)-D-galactosyl-D-glucosylceramide dianion <=> CMP + GT1b + H+  (cytoplasm)
   Genes: LREU23DRAFT_RS01170

Subsystem: O-glycan degradation